Salmonella enterica serotype O:54 O antigen biosynthesis in an organism or community that the file does not name
Subsystem of GCA_001729785.1 (dienerlab/2026_strain_course), a genome-scale metabolic model of an organism or community that the file does not name. It holds 4 reactions and 2 genes.

reaction | equation | compartment | EC | gene rule | PMID
rxn00292_c0: UDP-N-acetyl-D-glucosamine 2-epimerase | H2O + UDP-N-acetylglucosamine → UDP + N-Acetyl-D-mannosamine | cytosol | 5.1.3.14 | CP017183_1_164 | -
rxn00297_c0: UDP-N-acetyl-D-glucosamine 2-epimerase | UDP-N-acetylglucosamine ⇌ UDP-N-acetyl-D-mannosamine | cytosol | 5.1.3.14 | CP017183_1_164 | -
rxn01953_c0: N-acetyl-D-mannosamine N-acetylmannosaminohydrolase | H2O + UDP-N-acetyl-D-mannosamine → UDP + N-Acetyl-D-mannosamine | cytosol | 5.1.3.14 | CP017183_1_164 | -
rxn08040_c0: UDP-N-acetyl-D-glucosamine:undecaprenyl-phosphate N-acetyl-D-glucosamine phosphotransferase | UDP-N-acetylglucosamine + Undecaprenylphosphate ⇌ UMP + Undecaprenyl diphospho N-acetyl-glucosamine | cytosol | 2.7.8.33 | CP017183_1_162 | -